SRR9220520.asm1 (Gibbons-Lab/2021_microbiome_course_data): Glyoxylate Metabolism
Organism: an organism or community that the file does not name
4 reactions and 3 genes.
The model file names no subsystems; reactions are grouped by the subsystem or pathway that their identifiers have in BiGG, VMH, KEGG or MetaCyc, so a group may be only a fragment of its pathway.

- Dehydroglycine + H2O + H+ => Glyoxylate + Ammonium in the cytosol. Dehydroglycine Hydratase, spontaneous (no gene).
- 2 Glyoxylate + H+ => 2-Hydroxy-3-oxopropanoate + CO2 in the cytosol. Glyoxalate carboligase (EC 4.1.1.47), encoded by k141_18_69. Rhea 10136, 10137; KEGG R00013; MetaNetX MNXR100303.
- Glyoxylate + H+ + NADPH => Glycolate + NADP+ in the cytosol. Glycolate dehydrogenase (NADP) (EC 1.1.1.79), encoded by k141_26_158. Rhea 10992, 10993; KEGG R00465; MetaNetX MNXR100332.
- ATP + (R)-Glycerate => 3-Phospho-D-glycerate + ADP + H+ in the cytosol. Glycerate kinase (EC 2.7.1.31), encoded by k141_15_36. Rhea 23516, 23517; KEGG R01514; MetaNetX MNXR100328.